AGORA 1.03 Microbacterium paraoxydans 77MFTsu3.2: genome-scale metabolic model of Microbacterium paraoxydans 77MFTsu3.2
AGORA reconstructs the metabolism of human gut microbes semi-automatically (Magnusdottir et al. 2017, PMID 27893703).

The model has 1392 reactions, 1208 metabolites and 816 genes. Metabolites by compartment: cytosol 1062, extracellular space 146.

Subsystems (reactions, genes):
- Transport, extracellular: 168, 104
- Exchange/demand reaction: 156, 108
- Fatty acid synthesis: 131, 22
- Glycerophospholipid metabolism: 127, 18
- Nucleotide interconversion: 61, 44
- Cell wall biosynthesis: 45, 21
- Valine, leucine, and isoleucine metabolism: 38, 36
- Glycolysis/gluconeogenesis: 35, 40
- Lipopolysaccharide biosynthesis: 30, 4
- Pentose phosphate pathway: 27, 22
- Folate metabolism: 27, 24
- Citric acid cycle: 22, 21
- Arginine and proline metabolism: 21, 19
- Ubiquinone and other terpenoid-quinone biosynthesis: 21, 13
- NAD metabolism: 20, 17
- Methionine and cysteine metabolism: 19, 20
- Peptide metabolism: 18, 5
- Fructose and mannose metabolism: 18, 15
- Glycine, serine, alanine, and threonine metabolism: 17, 22
- Histidine metabolism: 17, 20
- Vitamin B2 metabolism: 16, 14
- Terpenoid backbone biosynthesis: 16, 9
- Starch and sucrose metabolism: 15, 17
- Tryptophan metabolism: 13, 13
- Pyruvate metabolism: 13, 14
- Vitamin B12 metabolism: 13, 6
- Phenylalanine metabolism: 13, 18
- Propanoate metabolism: 12, 19
- Vitamin B6 metabolism: 12, 11
- Purine catabolism: 12, 11
- Aminosugar metabolism: 12, 15
- Pyrimidine synthesis: 12, 13
- Pyrimidine catabolism: 12, 10
- CoA synthesis: 11, 10
- Purine synthesis: 11, 12
- Reactions with no subsystem: 11, 17
- Inositol phosphate metabolism: 10, 7
- Tyrosine metabolism: 10, 13
- Pentose and glucuronate interconversions: 9, 12
- Alanine and aspartate metabolism: 9, 11
- Heme synthesis: 9, 11
- Glutamate metabolism: 8, 10
- Fatty acid oxidation: 8, 6
- Lysine metabolism: 8, 7
- Galactose metabolism: 8, 17
- Butanoate metabolism: 7, 7
- Urea cycle: 7, 7
- Plant polysaccharide degradation: 7, 7
- Glyoxylate and dicarboxylate metabolism: 6, 3
- Unassigned: 6, 6
- Oxidative phosphorylation: 5, 7
- beta-Alanine metabolism: 4, 3
- Glutathione metabolism: 4, 6
- Nucleotide salvage pathway: 4, 5
- Thiamine metabolism: 4, 6
- Nitrogen metabolism: 3, 2
- Cholesterol metabolism: 3, 2
- Miscellaneous: 3, 2
- ROS detoxification: 3, 4
- Ascorbate and aldarate metabolism: 2, 2
- Others: 2, 2
- Nucleotide sugar metabolism: 2, 2
- tRNA Charging: 2, 2
- Squalene and cholesterol synthesis: 2, 2
- Bile acid synthesis: 2, 4
- Selenoamino acid metabolism: 2, 3
- Sulfur metabolism: 2, 7
- Methane metabolism: 1, 1
- Biotin metabolism: 1, 1
- Tetrahydrobiopterin metabolism: 1, 1
- Biosynthesis of siderophore group nonribosomal peptides: 1, 2
- O-Glycan degradation: 1, 5
- Benzoate degradation: 1, 2
- Vitamin A metabolism: 1, 3
- Lipoate metabolism: 1, 1
- CoA catabolism: 1, 1

Biomass reaction biomass506: 0.0030965 10-Formyltetrahydrofolate + 0.0030965 2-Demethylmenaquinone 8 + 0.0030965 5-Methyltetrahydrofolate + 0.0030965 acyl carrier protein + 0.025011 Peptidoglycan polymer (n subunits) + 0.0030965 Adenosylcobalamin + 0.42793 L-alanine + 0.0030965 S-Adenosyl-L-methionine + 0.2467 L-argininium(1+) + 0.20083 L-asparagine + 0.20083 L-aspartate(1-) + 40.1102 ATP + 0.0030965 calcium(2+) + 0.0030965 Chloride + 0.010648 cardiolipin (tetraoctadecanoyl, n-C18:0) + 0.010648 cardiolipin (14-methyl-hexadecanoyl, anteiso-C17) + 0.010648 cardiolipin (15-methyl-hexadecanoyl, iso-C17) + 0.0030965 Coenzyme A + 0.0030965 Co2+ + 0.025011 core oligosaccharide lipid A + 0.084104 CTP + 0.0030965 Cu2+ + 0.076146 L-cysteine + 0.0097667 dATP + 0.022268 dCTP + 0.022268 dGTP + DNA replication + 0.0097667 dTTP + 0.0030965 Flavin adenine dinucleotide oxidized + 0.0030965 Fe2+ + 0.0030965 Fe3+ + 0.21909 L-glutamine + 0.21909 L-glutamate(1-) + 0.50987 Glycine + 0.0030965 Reduced glutathione + 0.13541 GTP + 35.5403 Water + 0.079264 L-histidine + 0.2418 L-isoleucine + 0.0030965 potassium + 0.37539 L-leucine + 0.28544 L-lysinium(1+) + 0.1278 L-methionine + 0.0030965 magnesium + 0.0030965 Mn2+ + 0.0030965 Menaquinone 8 + 0.0030965 Nicotinamide adenine dinucleotide + 0.0030965 Nicotinamide adenine dinucleotide phosphate + 0.010648 phosphatidylethanolamine (dioctadecanoyl, n-C18:0) + 0.010648 Phosphatidylethanolamine (14-methyl-hexadecanoyl, anteiso-C17) + 0.010648 Phosphatidylethanolamine (15-methyl-hexadecanoyl, iso-C17) + 0.010648 Phosphatidylglycerol (dioctadecanoyl, n-C18:0) + 0.010648 Phosphatidylglycerol (14-methyl-hexadecanoyl, anteiso-C17) + 0.010648 Phosphatidylglycerol (15-methyl-hexadecanoyl, iso-C17) + 0.15452 L-phenylalanine + 0.0030965 Protoheme + 0.18435 L-proline + Protein biosynthesis + 0.0030965 Putrescine + 0.0030965 Pyridoxal 5-phosphate + 0.0030965 Ubiquinone-8 + 0.0030965 Riboflavin + RNA transcription + 0.17946 L-serine + 0.0030965 Siroheme + 0.0030965 sulfate + 0.0030965 Spermidine + 0.0030965 5,6,7,8-Tetrahydrofolate + 0.0030965 Thiamine diphosphate + 0.21107 L-threonine + 0.047202 L-tryptophan + 0.12068 L-tyrosine + 0.025011 Undecaprenyl diphosphate + 0.090832 UTP + 0.35223 L-valine + 0.0030965 Zinc => 0.025011 Peptidoglycan polymer (n-1 subunits) + 40 ADP + 0.0030965 apoprotein + Produced biomass + 0.0030965 Cobinamide + 0.0030965 5,6-Dimethylbenzimidazole + 40 proton + 39.9969 hydrogenphosphate + 0.48459 Diphosphate